ABC transporters - Novosphingobium sp. THN1
KEGG pathway not02010
Organism: Novosphingobium sp. THN1 (Prokaryotes > Bacteria > Alphaproteobacteria > Novosphingobium)
Derived from the reference map by orthology, which does not show that the pathway is active here.
Only part of this genome's gene assignments is listed here.
Class: Environmental Information Processing > Membrane transport

The ATP-binding cassette (ABC) transporters form one of the largest known protein families, and are widespread in bacteria, archaea, and eukaryotes. They couple ATP hydrolysis to active transport of a wide variety of substrates such as ions, sugars, lipids, sterols, peptides, proteins, and drugs. The structure of a prokaryotic ABC transporter usually consists of three components; typically two integral membrane proteins each having six transmembrane segments, two peripheral proteins that bind and hydrolyze ATP, and a periplasmic (or lipoprotein) substrate-binding protein. Many of the genes for the three components form operons as in fact observed in many bacterial and archaeal genomes. On the other hand, in a typical eukaryotic ABC transporter, the membrane spanning protein and the ATP-binding protein are fused, forming a multi-domain protein with the membrane-spanning domain (MSD) and the nucleotide-binding domain (NBD).

Interactions and regulation (reference wiring, genes placed by orthology):
* Orthophosphate is linked to the complex of C7W88_14375 [pstB] + pstA + pstC (relation type not given).
* Nitrate/Nitrite/Cyanate is linked to C7W88_17810 [nrtC] (relation type not given).
* Orthophosphoric monoester is linked to C7W88_21740 [phnC] (relation type not given).
* Molybdate is linked to the complex of C7W88_05025 [modC] + modA (relation type not given).
* Lipoprotein is linked to C7W88_11650 [lolC_E_F] (relation type not given).
* Lipopolysaccharide is linked to the complex of lptB + lptG + lptF (relation type not given).
* Heme is linked to the complex of ccmA + ccmB (relation type not given).

Genes:
* C7W88_05025: molybdenum ABC transporter ATP-binding protein [K02017; EC 7.3.2.5]
* modA (C7W88_05035): molybdate transport system substrate-binding protein [K02020]
* C7W88_14375: phosphate ABC transporter ATP-binding protein [K02036; EC 7.3.2.1]
* pstC (C7W88_14365): phosphate transport system permease protein [K02037]
* pstA (C7W88_14370): phosphate transport system permease protein [K02038]
* C7W88_21740: phosphonate ABC transporter [K02041; EC 7.3.2.2]
* ccmA (C7W88_09725): heme ABC exporter ATP-binding protein CcmA [K02193; EC 7.6.2.5]
* ccmB (C7W88_09730): heme exporter protein B [K02194]
* lptB (C7W88_06675): LPS export ABC transporter ATP-binding protein [K06861; EC 7.5.2.5]
* lptF (C7W88_03680): lipopolysaccharide export system permease protein [K07091]
* C7W88_11650: lipoprotein-releasing system transmembrane subunit, LolC/LolE family [K09808]
* ftsE (C7W88_06990): cell division transport system ATP-binding protein [K09812]
* lptG (C7W88_03685): lipopolysaccharide export system permease protein [K11720]
* C7W88_17810: nitrate/sulfonate/bicarbonate ABC transporter ATP-binding protein [K15578; EC 7.3.2.4]
